beta-Lactam resistance - Neisseria gonorrhoeae FA 1090
KEGG pathway ngo01501
Organism: Neisseria gonorrhoeae FA 1090 (Prokaryotes > Bacteria > Betaproteobacteria > Neisseria)
The steps and any description are KEGG's general ones. This genome's genes are matched to them by orthology.
Class: Human Diseases > Drug resistance: antimicrobial

Interactions and regulation (reference wiring, genes placed by orthology)
* Key: -> activation, -| inhibition, => induced expression, =| repressed expression, --- binding, -+- dissociation, ..> indirect effect, -/- lost interaction, ... state change.
* NGO_1812 [porB] -> beta-Lactam antibiotics
* beta-Lactam antibiotics -| NGO_0099 [mrcA]; NGO_1542 [ftsI]; the complex of NGO_1364 [acrB] + NGO_1365 [acrA] + NGO_1363 [oprM]
* beta-Lactam antibiotics -> NGO_1599 [ampG] (indirect effect)
* NGO_1599 [ampG] -> NGO_0135 [nagZ] (indirect effect)

Genes
* NGO_1812: membrane protein [K18133]
* NGO_1599: hypothetical protein [K08218]
* NGO_0135: beta-hexosaminidase [K01207; EC 3.2.1.52]
* NGO_1365: multidrug transporter [K03585]
* NGO_1364: acriflavine resistance protein B [K18138]
* NGO_1363: multidrug transporter [K18139]
* NGO_0099: peptidase [K05366; EC 2.4.99.28, 3.4.16.4]
* NGO_1542: penicillin-binding protein [K03587; EC 3.4.16.4]
